Pyrimidine catabolism in Capnocytophaga sputigena ATCC 33612
Subsystem of AGORA 1.03 Capnocytophaga sputigena ATCC 33612, a genome-scale metabolic model of Capnocytophaga sputigena ATCC 33612. It holds 12 reactions and 9 genes.

1. DCMP Deaminase (DCMPDA), EC 3.5.4.12
   dCMP + H2O + H+ <-> dUMP + Ammonium  (cytosol)
   Genes: g.2243.peg.2485

2. 5-Nucleotidase (dUMP) (NTD1), EC 3.1.3.5, 3.1.3.89
   dUMP + H2O -> Deoxyuridine + phosphate  (cytosol)
   Genes: (g.2243.peg.1161 or g.2243.peg.1005) or g.2243.peg.1928

3. dCTP aminohydrolase (dUMP-forming) (DCTPAH)
   dCTP + 2 H2O -> dUMP + Ammonium + Diphosphate  (cytosol)
   Genes: g.2243.peg.2045

4. Dihydropyrimidinase (5, 6-Dihydrouracil) (DHPM1), EC 3.5.2.2
   5,6-dihydrouracil + H2O -> N-carbamoyl-beta-alaninate + H+  (cytosol)
   Genes: g.2243.peg.1619

5. Dihydropyrimidinase (Dihydrothymine) (DHPM2), EC 3.5.2.2
   5,6-dihydrothymine + H2O -> 3-Ureidoisobutyrate + H+  (cytosol)
   Genes: g.2243.peg.1619

6. DUTP Diphosphatase (DUTPDP), EC 3.6.1.-, 3.6.1.23, 3.6.1.9
   dUTP + H2O -> dUMP + H+ + Diphosphate  (cytosol)
   Genes: g.2243.peg.2563 or g.2243.peg.812

7. 5-Nucleotidase (UMP) (NTD2), EC 3.1.3.5
   H2O + UMP -> phosphate + Uridine  (cytosol)
   Genes: g.2243.peg.1161 or g.2243.peg.1005

8. 5-Nucleotidase (dCMP) (NTD3), EC 3.1.3.5, 3.1.3.89
   dCMP + H2O -> Deoxycytidine + phosphate  (cytosol)
   Genes: g.2243.peg.1005 or g.2243.peg.1161

9. Deoxycytidine Deaminase (DCYTD), EC 3.5.4.5
   Deoxycytidine + H2O + H+ -> Deoxyuridine + Ammonium  (cytosol)
   Genes: g.2243.peg.2045 or g.2243.peg.2314

10. 5-Nucleotidase (CMP) (NTD4), EC 3.1.3.5, 3.1.3.91
   CMP + H2O -> Cytidine + phosphate  (cytosol)
   Genes: g.2243.peg.1161 or g.2243.peg.1005

11. Cytidine Deaminase (CYTD), EC 3.5.4.5
   Cytidine + H2O + H+ -> Ammonium + Uridine  (cytosol)
   Genes: g.2243.peg.2045 or g.2243.peg.2314

12. 5-Nucleotidase (dTMP) (NTD5), EC 3.1.3.35, 3.1.3.5, 3.1.3.89
   dTMP + H2O -> phosphate + Thymidine  (cytosol)
   Genes: g.2243.peg.1161 or g.2243.peg.1005